One subsystem of SRR9205827.asm1 (Gibbons-Lab/2021_microbiome_course_data), a genome-scale metabolic model of an organism or community that the file does not name: 4 reactions and 3 genes.
The model file names no subsystems; reactions are grouped by the subsystem or pathway that their identifiers have in BiGG, VMH, KEGG or MetaCyc, so a group may be only a fragment of its pathway.

1. 3  nucleotidase  guanosine 3  phosphate, EC 3.1.3.6
   Guanosine 3 phosphate + H2O <=> Guanosine + Phosphate  (cytosol)
   Genes: k141_120_33

2. Deoxycytidine kinase, EC 2.7.1.145, 2.7.1.213, 2.7.1.74
   ATP + Deoxycytidine => ADP + DCMP + H+  (cytosol)
   Genes: k141_137_83

3. Phosphoribosylformylglycinamidine synthase, EC 6.3.5.3
   ATP + N2-Formyl-N1-(5-phospho-D-ribosyl)glycinamide + L-Glutamine + H2O => ADP + 2-(Formamido)-N1-(5-phospho-D-ribosyl)acetamidine + L-Glutamate + 2 H+ + Phosphate  (cytosol)
   Genes: k141_140_13

4. Uricase, EC 1.7.3.3
   2 H2O + O2 + Urate => Allantoin + CO2 + Hydrogen peroxide  (cytosol)

Subsystem: Nucleotides and nucleic acids